Morganella_morganii_subsp_morganii_KT (opencobra/cobratoolbox): Urea cycle
Organism: Morganella morganii
7 reactions and 11 genes.

1. N-acetylglutamate synthase, EC 2.3.1.1
   Acetyl-CoA + L-glutamate(1-) => N-acetyl-L-glutamate(2-) + CoA + H+  (cytosol)
   Genes: 1124991.3.peg.2153

2. Acetylornithine deacetylase, reversible
   N(2)-acetyl-L-ornithine + H2O <=> acetate + Ornithine  (cytosol)
   Genes: g.24411.CDS.1422 or (g.24411.CDS.11 or g.24411.CDS.1029 or g.24411.CDS.2563)

3. L Citrulline N5 carbamoyldihydrolase
   L-citrulline + H2O + 2 H+ <=> CO2 + Ammonium + Ornithine  (cytosol)
   Genes: g.24411.CDS.2294

4. ornithine carbamoyltransferase, EC 2.1.3.3
   Carbamoyl phosphate + Ornithine <=> L-citrulline + H+ + phosphate  (cytosol)
   Genes: g.24411.CDS.960

5. Ornithine Decarboxylase, EC 4.1.1.17
   H+ + Ornithine => CO2 + Putrescine  (cytosol)
   Genes: (g.24411.CDS.3644 or g.24411.CDS.3211) or g.24411.CDS.2705

6. N-acetyl-g-glutamyl-phosphate reductase, EC 1.2.1.38
   2-acetamido-5-oxopentanoate + NADP+ + phosphate <=> N-acetyl-L-gamma-glutamyl phosphate(3-) + H+ + NADPH  (cytosol)
   Genes: 1124991.3.peg.1623

7. L-Glutamate 5-Semialdehyde Dehydratase (Spontaneous)
   L-Glutamate 5-semialdehyde => 1-Pyrroline-5-carboxylate + H2O + H+  (cytosol)
   Genes: unknown gene